AGORA2 Enterococcus faecium 9830565 4: Pyruvate metabolism
Organism: Enterococcus faecium 9830565 4
18 reactions and 19 genes.

1. acetaldehyde dehydrogenase (acetylating) (ACALD), EC 1.2.1.10
   Acetaldehyde + CoA + NAD+ <-> Acetyl-CoA + H+ + NADH  (cytosol)
   Genes: SGS_RS04975
   MetaNetX MNXR353

2. Acetyl-CoA:carbon-dioxide ligase (ADP-forming) (ACCOACL), EC 6.4.1.2
   Acetyl-CoA + Carboxybiotin-carboxyl-carrier protein -> Holocarboxylase (biotin covalent bound to Lys residue of apoC) + Malonyl-CoA  (cytosol)
   Genes: SGS_RS08885 and SGS_RS08890
   MetaNetX MNXR48676

3. Pyruvate-flavodoxin oxidoreductase (EC 1.2.7.-) (POR4), EC 1.2.7.1
   Acetyl-CoA + CO2 + Reduced ferredoxin <-> CoA + Oxidized ferredoxin + H+ + Pyruvate  (cytosol)
   Genes: SGS_RS11930
   MetaNetX MNXR84837

4. D-Lactate Dehydrogenase (LDH_D), EC 1.1.1.28
   D-lactate + NAD+ <-> H+ + NADH + Pyruvate  (cytosol)
   Genes: SGS_RS14855 or SGS_RS14085
   Rhea 16372; KEGG R00704; MetaNetX MNXR101037

5. pyruvate formate lyase (PFL), EC 2.3.1.54
   CoA + Pyruvate -> Acetyl-CoA + Formate  (cytosol)
   Genes: SGS_RS14235 or SGS_RS14230
   MetaNetX MNXR4175

6. phosphotransacetylase (PTAr), EC 2.3.1.8
   Acetyl-CoA + phosphate <-> Acetyl phosphate + CoA  (cytosol)
   Genes: SGS_RS10110
   MetaNetX MNXR4502

7. acetate kinase (ACKr), EC 2.7.2.1
   Acetate + ATP <-> Acetyl phosphate + ADP  (cytosol)
   Genes: SGS_RS06090
   MetaNetX MNXR390

8. pyruvate oxidase (PYROX), EC 1.2.3.3
   H+ + O2 + phosphate + Pyruvate -> Acetyl phosphate + CO2 + Hydrogen peroxide  (cytosol)
   Genes: SGS_RS04155
   MetaNetX MNXR4372

9. alcohol dehydrogenase (glycerol) (ALCD19), EC 1.1.1.1
   D-Glyceraldehyde + H+ + NADH <-> Glycerol + NAD+  (cytosol)
   Genes: SGS_RS04975
   MetaNetX MNXR68334

10. Dihydroxyacetone phosphotransferase (DHAPT), EC 2.7.1.121
   glycerone + Phosphoenolpyruvate -> Dihydroxyacetone phosphate + Pyruvate  (cytosol)
   Genes: SGS_RS05640 or SGS_RS05640 or SGS_RS05650 or SGS_RS05645
   MetaNetX MNXR1539

11. Methylglyoxal Synthase (MGSA), EC 4.2.3.3
   Dihydroxyacetone phosphate -> methylglyoxal + phosphate  (cytosol)
   Genes: SGS_RS07060
   Rhea 17940; KEGG R01016; MetaNetX MNXR101551

12. Lactoylglutathione Lyase (LGTHL), EC 4.4.1.5
   Reduced glutathione + methylglyoxal -> (R)-S-lactoylglutathionate(1-)  (cytosol)
   Genes: SGS_RS10495
   Rhea 19072; KEGG R02530; MetaNetX MNXR100355

13. Hydroxyacylglutathione Hydrolase (GLYOX), EC 3.1.2.6
   H2O + (R)-S-lactoylglutathionate(1-) -> Reduced glutathione + H+ + D-lactate  (cytosol)
   Genes: SGS_RS13730
   Rhea 25248; KEGG R01736; MetaNetX MNXR100353

14. D-Lactate dehydrogenase irreversible (D_LACD), EC 1.1.2.4, 1.1.2.5
   2 Ferricytochrome c + D-lactate -> 2 Ferrocytochrome C + 2 H+ + Pyruvate  (cytosol)
   Genes: SGS_RS14085 or SGS_RS14855
   MetaNetX MNXR68632

15. D-lactate dehydrogenase (LDH_D2), EC 1.1.2.4
   D-lactate + Ubiquinone-8 -> Pyruvate + Ubiquinol-8  (cytosol)
   Genes: SGS_RS14855 or SGS_RS14085
   MetaNetX MNXR69308

16. L-Lactate dehydrogenase, irreversible (L_LACD)
   2 Ferricytochrome c + L-lactate -> 2 Ferrocytochrome C + 2 H+ + Pyruvate  (cytosol)
   Genes: SGS_RS13145 or SGS_RS03305

17. L-Lactate dehydrogenase (ubiquinone) (L_LACD2), EC 1.1.2.3
   L-lactate + Ubiquinone-8 -> Pyruvate + Ubiquinol-8  (cytosol)
   Genes: SGS_RS03305 or SGS_RS13145
   MetaNetX MNXR55668

18. L-Lactate dehydrogenase (menaquinone) (L_LACD3), EC 1.1.2.3
   L-lactate + Menaquinone 8 -> Menaquinol 8 + Pyruvate  (cytosol)
   Genes: SGS_RS13145 or SGS_RS03305
   MetaNetX MNXR69304